One subsystem of AGORA2 Streptococcus pneumoniae GA16242, a genome-scale metabolic model of Streptococcus pneumoniae GA16242, version 2.01: 4 reactions and 2 genes.

1. L-Glutamate 5-Semialdehyde Dehydratase (Spontaneous)
   L-Glutamate 5-semialdehyde => 1-Pyrroline-5-carboxylate + Water + proton  (cytosol)

2. ornithine carbamoyltransferase, EC 2.1.3.3
   Carbamoyl phosphate + Ornithine <=> L-citrulline + proton + hydrogenphosphate  (cytosol)
   Genes: 760780.3.2074_21.peg

3. Ornithine Decarboxylase, EC 4.1.1.17
   proton + Ornithine => Carbon dioxide + Putrescine  (cytosol)

4. Spermidine Synthase, EC 2.5.1.16
   S-Adenosylmethioninamine + Putrescine => 5-Methylthioadenosine + proton + Spermidine  (cytosol)
   Genes: SPAR39_RS07430

Genes: 760780.3.2074_21.peg, SPAR39_RS07430

Subsystem: Urea cycle